Lactobacillus paracasei strain L9 (Tjmoutinho/Lactobacillus): Sphingolipid metabolism
Organism: Lacticaseibacillus paracasei
4 reactions and 3 genes.
The model file names no subsystems; reactions are grouped by the subsystem or pathway that their identifiers have in BiGG, VMH, KEGG or MetaCyc, so a group may be only a fragment of its pathway.

- H2O + LacCer <-> Galactose + Glucocerebroside in the cytosol. beta-D-Galactosyl-1,4-beta-D-glucosylceramide galactohydrolase (EC 3.2.1.23), encoded by 1597_._20_._peg_._308.
- H2O + LacCer <-> beta D-Galactose + Glucocerebroside in the cytosol. beta-D-Galactosyl-1,4-beta-D-glucosylceramide galactohydrolase (EC 3.2.1.23), encoded by 1597_._20_._peg_._308.
- H2O + Sphingomyelin <-> H+ + Ceramide + Phosphocholine in the cytosol. Sphingomyelin cholinephosphohydrolase (EC 3.1.4.12), encoded by 1597_._20_._peg_._1549.
- Neu5Ac + Cerebroside <-> H2O + GM4 in the cytosol. Acylneuraminyl hydrolase (EC 3.2.1.18), encoded by 1597_._20_._peg_._791.